iEcolC_1368 (pascalaldo/bigg_models_data): Nitrogen metabolism
Organism: an organism or community that the file does not name
15 reactions and 19 genes.
The model file names no subsystems; reactions are grouped by the subsystem or pathway that their identifiers have in BiGG, VMH, KEGG or MetaCyc, so a group may be only a fragment of its pathway.

- Dopamine + H2O + O2 → 3,4-Dihydroxyphenylacetaldehyde + Hydrogen peroxide + Ammonium in the periplasm. 4-(2-Aminoethyl)-1,2-benzenediol:oxygen oxidoreductase(deaminating)(flavin-containing) (EC 1.4.3.21, 1.4.3.4, 1.4.9.2), encoded by EcolC_2269.
- Allantoin + H2O → Allantoate + H+ in the cytosol. allantoinase (EC 3.5.2.5), encoded by EcolC_3111.
- ATP + CO2 + Ammonium ⇌ ADP + Carbamoyl phosphate + 2 H+ in the cytosol. Carbamate kinase (EC 2.7.2.2), encoded by EcolC_3101 or EcolC_3300 or EcolC_0834.
- Cyanate + 3 H+ + Bicarbonate → 2 CO2 + Ammonium in the cytosol. Cyanate aminohydrolase (EC 4.2.1.104), encoded by EcolC_3285.
- H+ + Nicotinamide adenine dinucleotide - reduced + 2 Nitric oxide → H2O + Nitrous oxide + Nicotinamide adenine dinucleotide in the cytosol. NADH:flavorubredoxin oxidoreductase (EC 1.7.1.14), encoded by EcolC_1002 and EcolC_1001.
- Nitrate [periplasm] + Ubiquinol-8 [cytosol] → H2O [periplasm] + Nitrite [periplasm] + Ubiquinone-8 [cytosol]. Nitrate reductase (Ubiquinol-8), encoded by (EcolC_1447 and EcolC_1444) and EcolC_1448 and EcolC_1445 and EcolC_1446.
- 2 H+ [periplasm] + Nitrite [periplasm] + 3 Ubiquinol-8 [cytosol] → 2 H2O [periplasm] + Ammonium [periplasm] + 3 Ubiquinone-8 [cytosol]. nitrite Reductase (Ubiquinole-8, periplasm), encoded by EcolC_3957 and EcolC_3956 and EcolC_3955 and EcolC_3954.
- 2 H+ [periplasm] + 3 Menaquinol 8 [cytosol] + Nitrite [periplasm] → 2 H2O [periplasm] + 3 Menaquinone 8 [cytosol] + Ammonium [periplasm]. nitrite Reductase (Menaquinole-8, periplasm), encoded by EcolC_3957 and EcolC_3956 and EcolC_3955 and EcolC_3954.
- Menaquinol 8 [cytosol] + Nitrate [periplasm] → H2O [periplasm] + Menaquinone 8 [cytosol] + Nitrite [periplasm]. Nitrate reductase (Menaquinol-8) (periplasm) (EC 1.7.99.4), encoded by (EcolC_1447 and EcolC_1444) and EcolC_1448.
- Nicotinamide adenine dinucleotide - reduced + 2 Nitric oxide + 2 O2 → H+ + Nicotinamide adenine dinucleotide + 2 Nitrate in the cytosol. nitric oxide dioxygenase (EC 1.14.12.17), encoded by EcolC_1125.
- Nicotinamide adenine dinucleotide phosphate - reduced + 2 Nitric oxide + 2 O2 → H+ + Nicotinamide adenine dinucleotide phosphate + 2 Nitrate in the cytosol. nitric oxide dioxygenase (EC 1.14.12.17), encoded by EcolC_1125.
- Oxalureate + Phosphate → Carbamoyl phosphate + Oxamate in the cytosol. oxamate transcarbamoylase (EC 2.1.3.5), no gene assigned.
- H2O + O2 + Phenethylamine → Hydrogen peroxide + Ammonium + Phenylacetaldehyde in the periplasm. Phenethylamine oxidase (EC 1.4.3.21, 1.4.3.22, 1.4.3.4), encoded by EcolC_2269.
- H2O + O2 + Tyramine → 4-Hydroxyphenylacetaldehyde + Hydrogen peroxide + Ammonium in the periplasm. Tyramine:oxygen oxidoreductase(deaminating)(flavin-containing) (periplasm) (EC 1.4.3.21, 1.4.3.22, 1.4.3.4), encoded by EcolC_2269.
- H2O + 2 H+ + (-)-Ureidoglycolate → CO2 + Glyoxylate + 2 Ammonium in the cytosol. Ureidoglycolate hydrolase (EC 3.5.1.116, 3.5.3.19), encoded by EcolC_3117.